Pathway: Biosynthesis of nucleotide sugars - Luteimonas granuli
KEGG pathway lug01250
Organism: Luteimonas granuli (Prokaryotes > Bacteria > other Gammaproteobacteria > Luteimonas)
Derived from the reference map by orthology, which does not show that the pathway is active here.
Only part of this genome's gene assignments is listed here.
Class: Pathway map

## dTDP-L-Rha biosynthesis, Glc-1P => dTDP-L-Rha (module M00793, complete in this genome)
1. D-Glucose 1-phosphate => dTDP-glucose. dTTP + D-Glucose 1-phosphate <=> Diphosphate + dTDP-glucose (R02328, EC 2.7.7.24). Catalysed by glucose-1-phosphate thymidylyltransferase: rfbA (FPZ22_04105).
2. dTDP-glucose => dTDP-4-oxo-6-deoxy-D-glucose. dTDP-glucose <=> dTDP-4-oxo-6-deoxy-D-glucose + H2O (R06513, EC 4.2.1.46). Catalysed by dTDP-glucose 4,6-dehydratase: rfbB (FPZ22_04110).
3. dTDP-4-oxo-6-deoxy-D-glucose <=> dTDP-4-dehydro-beta-L-rhamnose (R06514, EC 5.1.3.13). Catalysed by dTDP-4-dehydrorhamnose 3,5-epimerase: rfbC (FPZ22_04100).
4. dTDP-4-dehydro-beta-L-rhamnose => dTDP-L-rhamnose. dTDP-L-rhamnose + NADP+ <=> dTDP-4-dehydro-beta-L-rhamnose + NADPH + H+ (R02777, EC 1.1.1.133). Catalysed by dTDP-4-dehydrorhamnose reductase: rfbD (FPZ22_04095).

## UDP-GlcNAc biosynthesis, prokaryotes, Fru-6P => UDP-GlcNAc (module M00909, complete in this genome)
1. D-Fructose 6-phosphate => D-Glucosamine 6-phosphate. L-Glutamine + D-Fructose 6-phosphate <=> L-Glutamate + D-Glucosamine 6-phosphate (R00768, EC 2.6.1.16). Catalysed by glutamine---fructose-6-phosphate transaminase (isomerizing): glmS (FPZ22_05840).
2. D-Glucosamine 6-phosphate => alpha-D-Glucosamine 1-phosphate. alpha-D-Glucosamine 1-phosphate <=> D-Glucosamine 6-phosphate (R02060, EC 5.4.2.10). Catalysed by phosphoglucosamine mutase: glmM (FPZ22_12770).
3. alpha-D-Glucosamine 1-phosphate => N-Acetyl-alpha-D-glucosamine 1-phosphate. Acetyl-CoA + alpha-D-Glucosamine 1-phosphate <=> CoA + N-Acetyl-alpha-D-glucosamine 1-phosphate (R05332, EC 2.3.1.157). Catalysed by bifunctional UDP-N-acetylglucosamine pyrophosphorylase / glucosamine-1-phosphate N-acetyltransferase: glmU (FPZ22_05915).
4. N-Acetyl-alpha-D-glucosamine 1-phosphate => UDP-N-acetyl-alpha-D-glucosamine. UTP + N-Acetyl-alpha-D-glucosamine 1-phosphate <=> Diphosphate + UDP-N-acetyl-alpha-D-glucosamine (R00416, EC 2.7.7.23). Catalysed by bifunctional UDP-N-acetylglucosamine pyrophosphorylase / glucosamine-1-phosphate N-acetyltransferase: glmU.

## CMP-KDO biosynthesis, ribulose-5P => CMP-KDO (module M00063, complete in this genome)
1. D-Ribulose 5-phosphate => D-Arabinose 5-phosphate. Reaction R01530.
2. D-Arabinose 5-phosphate => 3-Deoxy-D-manno-octulosonate 8-phosphate. 3-Deoxy-D-manno-octulosonate 8-phosphate + Orthophosphate <=> Phosphoenolpyruvate + D-Arabinose 5-phosphate + H2O (R03254, EC 2.5.1.55). Catalysed by 2-dehydro-3-deoxyphosphooctonate aldolase (KDO 8-P synthase): FPZ22_03395.
3. 3-Deoxy-D-manno-octulosonate 8-phosphate => 3-Deoxy-D-manno-octulosonate. 3-Deoxy-D-manno-octulosonate 8-phosphate + H2O <=> 3-Deoxy-D-manno-octulosonate + Orthophosphate (R03350, EC 3.1.3.45). Catalysed by 3-deoxy-D-manno-octulosonate 8-phosphate phosphatase (KDO 8-P phosphatase): FPZ22_04395.
4. 3-Deoxy-D-manno-octulosonate => CMP-3-deoxy-D-manno-octulosonate. CTP + 3-Deoxy-D-manno-octulosonate <=> Diphosphate + CMP-3-deoxy-D-manno-octulosonate (R03351, EC 2.7.7.38). Catalysed by 3-deoxy-manno-octulosonate cytidylyltransferase (CMP-KDO synthetase): kdsB (FPZ22_02210).

## UDP-MurNAc biosynthesis, anhMurNAc => UDP-MurNAc (module M00996, complete in this genome)
1. 1,6-Anhydro-N-acetyl-beta-muramate => N-Acetylmuramic acid 6-phosphate. Reaction R12755.
2. N-Acetylmuramic acid 6-phosphate => N-Acetylmuramate. N-Acetylmuramic acid 6-phosphate + H2O <=> N-Acetylmuramate + Orthophosphate (R11785, EC 3.1.3.105). Catalysed by N-acetyl-D-muramate 6-phosphate phosphatase: gph (FPZ22_11835).
3. N-Acetylmuramate => N-Acetylmuramic acid alpha-1-phosphate. N-Acetylmuramate + ATP <=> N-Acetylmuramic acid alpha-1-phosphate + ADP (R11024, EC 2.7.1.221). Catalysed by N-acetylmuramate 1-kinase: FPZ22_04250.
4. N-Acetylmuramic acid alpha-1-phosphate => UDP-N-acetylmuramate. N-Acetylmuramic acid alpha-1-phosphate + UTP <=> UDP-N-acetylmuramate + Diphosphate (R11025, EC 2.7.7.99). Catalysed by N-acetyl-alpha-D-muramate 1-phosphate uridylyltransferase: FPZ22_04255.

## GDP-Man biosynthesis, Fru-6P => GDP-Man (module M01000, complete in this genome)
1. D-Fructose 6-phosphate <=> D-Mannose 6-phosphate. D-Mannose 6-phosphate <=> D-Fructose 6-phosphate (R00772, EC 5.3.1.8). Catalysed by mannose-1-phosphate guanylyltransferase / mannose-6-phosphate isomerase: FPZ22_04245.
2. D-Mannose 6-phosphate <=> D-Mannose 1-phosphate (R01818, EC 5.4.2.8). Catalysed by phosphomannomutase / phosphoglucomutase: FPZ22_06590.
3. D-Mannose 1-phosphate => GDP-mannose. GTP + D-Mannose 1-phosphate <=> Diphosphate + GDP-mannose (R00885, EC 2.7.7.13). Catalysed by mannose-1-phosphate guanylyltransferase / mannose-6-phosphate isomerase: FPZ22_04245.

## UDP-GlcA/GalA biosynthesis, UDP-Glc => UDP-GlcA => UDP-GalA (module M00999, complete in this genome)
1. UDP-glucose => UDP-glucuronate. UDP-glucose + H2O + 2 NAD+ <=> UDP-glucuronate + 2 NADH + 2 H+ (R00286, EC 1.1.1.22). Catalysed by UDPglucose 6-dehydrogenase: FPZ22_13295.
2. UDP-glucuronate <=> UDP-D-galacturonate (R01385, EC 5.1.3.6). Catalysed by UDP-glucuronate 4-epimerase: FPZ22_02155.

## UDP-Glc biosynthesis, Glc => UDP-Glc (module M00549, partly present)
1. alpha-D-Glucose => alpha-D-Glucose 6-phosphate. ATP + alpha-D-Glucose <=> ADP + alpha-D-Glucose 6-phosphate (R01786, EC 2.7.1.2). Catalysed by glucokinase: FPZ22_08225.
2. alpha-D-Glucose 6-phosphate => D-Glucose 1-phosphate. D-Glucose 1-phosphate <=> alpha-D-Glucose 6-phosphate (R00959, EC 5.4.2.2). Catalysed by phosphomannomutase / phosphoglucomutase: FPZ22_06590.
3. D-Glucose 1-phosphate => UDP-glucose. Reaction R00289.

## UDP-GalNAcA biosynthesis, UDP-GlcNAc => UDP-GalNAcA (module M01036, partly present)
1. UDP-N-acetyl-alpha-D-glucosamine => UDP-N-acetyl-2-amino-2-deoxy-D-glucuronate. UDP-N-acetyl-alpha-D-glucosamine + 2 NAD+ + H2O <=> UDP-N-acetyl-2-amino-2-deoxy-D-glucuronate + 2 NADH + 2 H+ (R00421, EC 1.1.1.136). Catalysed by UDP-N-acetyl-D-glucosamine/UDP-N-acetyl-D-galactosamine dehydrogenase: tviB (FPZ22_02180).
2. UDP-N-acetyl-2-amino-2-deoxy-D-glucuronate <=> UDP-N-acetyl-D-galactosaminuronic acid. Reaction R08706.
3. From the substrate of step 1: UDP-N-acetyl-alpha-D-glucosamine <=> UDP-N-acetyl-D-galactosamine. Reaction R00418.
4. UDP-N-acetyl-D-galactosamine => UDP-N-acetyl-D-galactosaminuronic acid. UDP-N-acetyl-D-galactosamine + 2 NAD+ + H2O <=> UDP-N-acetyl-D-galactosaminuronic acid + 2 NADH + 2 H+ (R06894, EC 1.1.1.-). Catalysed by UDP-N-acetyl-D-glucosamine/UDP-N-acetyl-D-galactosamine dehydrogenase: tviB.

## Further reactions
  UDP-N-acetyl-alpha-D-glucosamine => UDP-N-acetyl-3-(1-carboxyvinyl)-D-glucosamine. Phosphoenolpyruvate + UDP-N-acetyl-alpha-D-glucosamine <=> UDP-N-acetyl-3-(1-carboxyvinyl)-D-glucosamine + Orthophosphate (R00660, EC 2.5.1.7). Catalysed by UDP-N-acetylglucosamine 1-carboxyvinyltransferase: murA (FPZ22_04380).
  UDP-glucose <=> UDP-alpha-D-galactose (R00291, EC 5.1.3.2). Catalysed by UDP-glucose 4-epimerase: galE (FPZ22_02630).
  N-Acetyl-D-glucosamine => N-Acetyl-alpha-D-glucosamine 1-phosphate. N-Acetyl-D-glucosamine + ATP <=> N-Acetyl-alpha-D-glucosamine 1-phosphate + ADP (R08968, EC 2.7.1.162, 2.7.1.-). Catalysed by N-acetylmuramate 1-kinase: FPZ22_04250.

## Modules complete in this genome
  CMP-KDO biosynthesis, ribulose-5P => CMP-KDO (M00063)
  dTDP-L-Rha biosynthesis, Glc-1P => dTDP-L-Rha (M00793)
  UDP-GlcNAc biosynthesis, prokaryotes, Fru-6P => UDP-GlcNAc (M00909)
  UDP-GlcA/GalA biosynthesis, UDP-Glc => UDP-GlcA => UDP-GalA (M00999)
  UDP-MurNAc biosynthesis, anhMurNAc => UDP-MurNAc (M00996)
  GDP-Man biosynthesis, Fru-6P => GDP-Man (M01000)
